Roseibacterium-elongatum (paromita98/RECONSTRUCTION-OF-GENOME-SCALE-METABOLIC-MODEL): linoleate biosynthesis II (animals)
Organism: Roseicyclus elongatus
33 reactions and 1 gene.

- ATP + CoA + Butyrate -> PPi + H+ + AMP + Butyryl-CoA in the cytosol. Butanoate:CoA ligase (AMP-forming) (EC 6.2.1.3), encoded by NZ_CP004372_1_176448_174988.
- ATP + CoA + Palmitate -> PPi + H+ + AMP + Palmitoyl-CoA in the cytosol. Palmitate:CoA ligase (AMP-forming) (EC 6.2.1.3), encoded by NZ_CP004372_1_176448_174988.
- ATP + CoA + fa1 -> PPi + AMP + fa1coa in the cytosol. FACOAL140(ISO) (EC 6.2.1.3), encoded by NZ_CP004372_1_176448_174988.
- ATP + CoA + fa4 -> PPi + AMP + fa4coa in the cytosol. FACOAL150(anteiso) (EC 6.2.1.3), encoded by NZ_CP004372_1_176448_174988.
- ATP + CoA + fa3 -> PPi + AMP + fa3coa in the cytosol. FACOAL150(ISO) (EC 6.2.1.3), encoded by NZ_CP004372_1_176448_174988.
- ATP + CoA + fa6 -> PPi + AMP + fa6coa in the cytosol. FACOAL160(ISO) (EC 6.2.1.3), encoded by NZ_CP004372_1_176448_174988.
- ATP + CoA + fa12 -> PPi + AMP + fa12coa in the cytosol. FACOAL170(anteiso) (EC 6.2.1.3), encoded by NZ_CP004372_1_176448_174988.
- ATP + CoA + fa11 -> PPi + AMP + fa11coa in the cytosol. FACOAL170(ISO) (EC 6.2.1.3), encoded by NZ_CP004372_1_176448_174988.
- ATP + CoA + Myristic acid -> PPi + H+ + AMP + Myristoyl-CoA in the cytosol. acyl-coenzyme A ligase (EC 6.2.1.3), encoded by NZ_CP004372_1_176448_174988.
- ATP [cytosol] + CoA [cytosol] + H+ [extracellular space] + Decanoate [extracellular space] -> PPi [cytosol] + 2 H+ [cytosol] + AMP [cytosol] + Decanoyl-CoA [cytosol]. fatty-acid-CoA ligase (decanoate transport via vectoral Co-A coupling) (EC 6.2.1.3), encoded by NZ_CP004372_1_176448_174988.
- ATP [cytosol] + CoA [cytosol] + H+ [extracellular space] + ddca [extracellular space] -> PPi [cytosol] + 2 H+ [cytosol] + AMP [cytosol] + Lauroyl-CoA [cytosol]. fatty-acid-CoA ligase (dodecanoate transport via vectoral Co-A coupling) (EC 6.2.1.3), encoded by NZ_CP004372_1_176448_174988.
- ATP [cytosol] + CoA [cytosol] + H+ [extracellular space] + Myristic acid [extracellular space] -> PPi [cytosol] + 2 H+ [cytosol] + AMP [cytosol] + Myristoyl-CoA [cytosol]. fatty-acid-CoA ligase (tetradecanoate transport via vectoral Co-A coupling) (EC 6.2.1.3), encoded by NZ_CP004372_1_176448_174988.
- ATP [cytosol] + CoA [cytosol] + H+ [extracellular space] + tetradecenoate [extracellular space] -> PPi [cytosol] + H+ [cytosol] + AMP [cytosol] + Tetradecenoyl-CoA [cytosol]. fatty-acid-CoA ligase (tetradecenoate transport via vectoral Co-A coupling) (EC 6.2.1.3), encoded by NZ_CP004372_1_176448_174988.
- ATP [cytosol] + CoA [cytosol] + H+ [extracellular space] + Palmitate [extracellular space] -> PPi [cytosol] + 2 H+ [cytosol] + AMP [cytosol] + Palmitoyl-CoA [cytosol]. fatty-acid-CoA ligase (hexadecanoate transport via vectoral Co-A coupling) (EC 6.2.1.3), encoded by NZ_CP004372_1_176448_174988.
- ATP [cytosol] + CoA [cytosol] + H+ [extracellular space] + hexadecenoate [extracellular space] -> PPi [cytosol] + H+ [cytosol] + AMP [cytosol] + Hexadecenoyl-CoA [cytosol]. fatty-acid-CoA ligase (hexadecenoate transport via vectoral Co-A coupling) (EC 6.2.1.3), encoded by NZ_CP004372_1_176448_174988.
- ATP [cytosol] + CoA [cytosol] + H+ [extracellular space] + ocdca [extracellular space] -> PPi [cytosol] + 2 H+ [cytosol] + AMP [cytosol] + strcoa [cytosol]. fatty-acid-CoA ligase (octadecanoate transport via vectoral Co-A coupling) (EC 6.2.1.3), encoded by NZ_CP004372_1_176448_174988.
- ATP [cytosol] + CoA [cytosol] + H+ [extracellular space] + octadecenoate [extracellular space] -> PPi [cytosol] + H+ [cytosol] + AMP [cytosol] + Octadecenoyl-CoA [cytosol]. fatty-acid-CoA ligase (octadecenoate transport via vectoral Co-A coupling) (EC 6.2.1.3), encoded by NZ_CP004372_1_176448_174988.
- ATP [cytosol] + CoA [cytosol] + H+ [extracellular space] + Hexanoate [extracellular space] -> PPi [cytosol] + 2 H+ [cytosol] + AMP [cytosol] + Hexanoyl-CoA [cytosol]. fatty-acid-CoA ligase (hexanoate transport via vectoral Co-A coupling) (EC 6.2.1.3), encoded by NZ_CP004372_1_176448_174988.
- ATP [cytosol] + CoA [cytosol] + H+ [extracellular space] + octanoate [extracellular space] -> PPi [cytosol] + 2 H+ [cytosol] + AMP [cytosol] + Octanoyl-CoA [cytosol]. fatty-acid-CoA ligase (octanoate transport via vectoral Co-A coupling) (EC 6.2.1.3), encoded by NZ_CP004372_1_176448_174988.
- ATP + CoA + octanoate -> PPi + H+ + AMP + Octanoyl-CoA in the cytosol. octanoyl-CoA ligase (EC 6.2.1.3), encoded by NZ_CP004372_1_176448_174988.
- ATP + CoA + octadecynoate -> PPi + AMP + Octadecynoyl-CoA in the cytosol. fatty-acid--CoA ligase (octadecynoate) (EC 6.2.1.3), encoded by NZ_CP004372_1_176448_174988.
- ATP + CoA + ocdca -> PPi + H+ + AMP + strcoa in the cytosol. acyl-coenzyme A ligase (EC 6.2.1.3), encoded by NZ_CP004372_1_176448_174988.
- ATP + CoA + ddca -> PPi + H+ + AMP + Lauroyl-CoA in the cytosol. acyl-coenzyme A ligase (EC 6.2.1.3), encoded by NZ_CP004372_1_176448_174988.
- ATP + CoA + Decanoate -> PPi + H+ + AMP + Decanoyl-CoA in the cytosol. fatty-acid--CoA ligase (decanoate), peroxisomal (EC 6.2.1.3), encoded by NZ_CP004372_1_176448_174988.
- ATP + CoA + Fatty acid (Iso-C16:1) <-> PPi + H+ + AMP + Iso-C16:1 CoA in the cytosol. fatty-acid--CoA ligase (Iso-C16:1) (EC 6.2.1.3), encoded by NZ_CP004372_1_176448_174988.
- ATP + CoA + Fatty acid (Anteiso-C17:1) <-> PPi + H+ + AMP + Anteiso-C17:1 CoA in the cytosol. fatty-acid--CoA ligase (anteiso-C17:1) (EC 6.2.1.3), encoded by NZ_CP004372_1_176448_174988.
- ATP + CoA + Fatty acid (Iso-C17:1) <-> PPi + H+ + AMP + Iso-C17:1 CoA in the cytosol. fatty-acid--CoA ligase (Iso-C17:1) (EC 6.2.1.3), encoded by NZ_CP004372_1_176448_174988.
- ATP + CoA + fa1 -> PPi + AMP + Iso-C14:0 CoA in the cytosol. fatty-acid--CoA ligase (Iso-C14:0) (EC 6.2.1.3), encoded by NZ_CP004372_1_176448_174988.
- ATP + CoA + fa4 -> PPi + AMP + Anteiso-C15:0 CoA in the cytosol. fatty-acid--CoA ligase (anteiso-C15:0) (EC 6.2.1.3), encoded by NZ_CP004372_1_176448_174988.
- ATP + CoA + fa3 -> PPi + AMP + Iso-C15:0 CoA in the cytosol. fatty-acid--CoA ligase (Iso-C15:0) (EC 6.2.1.3), encoded by NZ_CP004372_1_176448_174988.
- ATP + CoA + fa6 -> PPi + AMP + Iso-C16:0 CoA in the cytosol. fatty-acid--CoA ligase (Iso-C16:0) (EC 6.2.1.3), encoded by NZ_CP004372_1_176448_174988.
- ATP + CoA + fa11 -> PPi + AMP + Iso-C17:0 CoA in the cytosol. fatty-acid--CoA ligase (Iso-C17:0) (EC 6.2.1.3), encoded by NZ_CP004372_1_176448_174988.
- ATP + CoA + Oleate -> PPi + H+ + AMP + cis-octadec-9-enoyl-coa in the cytosol. acyl coa transferase (c18:1(c9)) (EC 6.2.1.3), encoded by NZ_CP004372_1_176448_174988.